unknown_taxon_SEED_model (freiburgermsu/CommScores): Phenylalanine metabolism
Organism: an organism or community that the file does not name
22 reactions and 56 genes.
The model file names no subsystems; reactions are grouped by the subsystem or pathway that their identifiers have in BiGG, VMH, KEGG or MetaCyc, so a group may be only a fragment of its pathway.

reaction | equation | compartment | EC | gene rule | PMID
2-phenylacetamide amidohydrolase | H2O + H+ + 2-Phenylacetamide ⇌ NH3 + PACT | cytosol | 3.5.1.4 | Ecoli_S20_assembly.RAST.CDS.3466 or Ecoli_S20_assembly.RAST.CDS.3466_mRNA or Ecoli_S20_assembly.RAST.CDS.4063 or Ecoli_S20_assembly.RAST.CDS.4063_mRNA | -
Phenylacetate:CoA ligase | ATP + CoA + PACT → PPi + AMP + 2 H+ + Phenylacetyl-CoA | cytosol | 6.2.1.30 | Ecoli_S20_assembly.RAST.CDS.4209 or Ecoli_S20_assembly.RAST.CDS.4209_mRNA | -
phenylacetyl CoA oxygen oxidoreductase 1 2 epoxidizing | NADPH + O2 + H+ + Phenylacetyl-CoA → H2O + NADP + 2-(1,2-Epoxy-1,2-dihydrophenyl)acetyl-CoA | cytosol | 1.14.13.149 | (Ecoli_S20_assembly.RAST.CDS.4219 or Ecoli_S20_assembly.RAST.CDS.4219_mRNA) and (Ecoli_S20_assembly.RAST.CDS.4216 or Ecoli_S20_assembly.RAST.CDS.4216_mRNA) and (Ecoli_S20_assembly.RAST.CDS.4215 or Ecoli_S20_assembly.RAST.CDS.4215_mRNA) and (Ecoli_S20_assembly.RAST.CDS.4218 or Ecoli_S20_assembly.RAST.CDS.4218_mRNA) and (Ecoli_S20_assembly.RAST.CDS.4217 or Ecoli_S20_assembly.RAST.CDS.4217_mRNA) | -
Phenylacetaldehyde:NAD+ oxidoreductase | H2O + NAD + alpha-Tolualdehyde ⇌ NADH + H+ + PACT | cytosol | 1.2.1.39, 1.2.1.5 | Ecoli_S20_assembly.RAST.CDS.4223 or Ecoli_S20_assembly.RAST.CDS.4223_mRNA | -
acetaldehyde:NAD+ oxidoreductase (CoA-acetylating) | NAD + CoA + Acetaldehyde ⇌ NADH + Acetyl-CoA + H+ | cytosol | 1.2.1.10 | (Ecoli_S20_assembly.RAST.CDS.1759 or Ecoli_S20_assembly.RAST.CDS.855) or (Ecoli_S20_assembly.RAST.CDS.3254 or Ecoli_S20_assembly.RAST.CDS.3254_mRNA or Ecoli_S20_assembly.RAST.CDS.3329 or Ecoli_S20_assembly.RAST.CDS.3329_mRNA or Ecoli_S20_assembly.RAST.CDS.3681 or Ecoli_S20_assembly.RAST.CDS.855 or Ecoli_S20_assembly.RAST.CDS.955) | -
Succinyl-CoA:acetyl-CoA C-acyltransferase | Acetyl-CoA + 5 H+ + Succinyl-CoA → CoA + 3-Oxoadipyl-CoA | cytosol | 2.3.1.-, 2.3.1.16, 2.3.1.174 | Ecoli_S20_assembly.RAST.CDS.4210 | -
(S)-3-hydroxyacyl-CoA:NAD+ oxidoreductase | NAD + 4 H+ + (3S)-3-Hydroxyadipyl-CoA ⇌ NADH + 3-Oxoadipyl-CoA | cytosol | 1.1.1.157, 1.1.1.35 | Ecoli_S20_assembly.RAST.CDS.1549 or Ecoli_S20_assembly.RAST.CDS.3357 | -
3-oxo-5,6-dehydrosuberyl-CoA thiolase | CoA + (5Z)-7-carboxy-3-oxohept-5-enoyl-CoA ⇌ Acetyl-CoA + 5-Carboxy-2-pentenoyl-CoA | cytosol | 2.3.1.16 | (Ecoli_S20_assembly.RAST.CDS.4213 or Ecoli_S20_assembly.RAST.CDS.4213_mRNA) or Ecoli_S20_assembly.RAST.CDS.4210 | -
(3S)-3-hydroxyacyl-CoA hydro-lyase | H2O + 5-Carboxy-2-pentenoyl-CoA ⇌ H+ + (3S)-3-Hydroxyadipyl-CoA | cytosol | 4.2.1.17 | Ecoli_S20_assembly.RAST.CDS.4214 or Ecoli_S20_assembly.RAST.CDS.4214_mRNA | -
trans-Cinnamate,NADH:oxygen oxidoreductase (2,3-hydroxylating) | NADH + O2 + H+ + (E)-Cinnamate → NAD + cis-3-(3-Carboxyethenyl)-3,5-cyclohexadiene-1,2-diol | cytosol | 1.14.12.19 | Ecoli_S20_assembly.RAST.CDS.1847 and Ecoli_S20_assembly.RAST.CDS.1846 and (Ecoli_S20_assembly.RAST.CDS.1848 or Ecoli_S20_assembly.RAST.CDS.1848_mRNA) | -
2E 3 cis 5 6 dihydroxycyclohexa 1 3 dien 1 ylprop 2 enoate NAD plus oxidoreductase | NAD + cis-3-(3-Carboxyethenyl)-3,5-cyclohexadiene-1,2-diol ⇌ NADH + H+ + 2,3-dihydroxicinnamic acid | cytosol | 1.3.1.87 | Ecoli_S20_assembly.RAST.CDS.1849 | -
2,3-dihydroxycinnamate 1,2-dioxygenase | O2 + 2,3-dihydroxicinnamic acid → H+ + 2-Hydroxy-6-ketononatrienedioate | cytosol | 1.13.11.16 | Ecoli_S20_assembly.RAST.CDS.3658 or Ecoli_S20_assembly.RAST.CDS.3658_mRNA | -
2-hydroxy-6-ketononotrienedioate hydrolase | H2O + 2-Hydroxy-6-ketononatrienedioate → H+ + Fumarate + Oxopent-4-enoate | cytosol | 3.7.1.-, 3.7.1.14 | Ecoli_S20_assembly.RAST.CDS.3657 or Ecoli_S20_assembly.RAST.CDS.3657_mRNA | -
2-oxopent-4-enoate hydratase | H2O + Oxopent-4-enoate → 4-Hydroxy-2-oxovalerate | cytosol | 4.2.1.80 | Ecoli_S20_assembly.RAST.CDS.3656 or Ecoli_S20_assembly.RAST.CDS.3656_mRNA | -
4 hydroxy 2 oxopentanoate pyruvate lyase acetaldehyde forming | Pyruvate + Acetaldehyde ⇌ 4-Hydroxy-2-oxovalerate | cytosol | 4.1.3.39 | Ecoli_S20_assembly.RAST.CDS.3654 or Ecoli_S20_assembly.RAST.CDS.3654_mRNA | -
3-phenylpropanoate,NADH:oxygen oxidoreductase (2,3-hydroxylating) | NADH + O2 + H+ + Phenylpropanoate → NAD + cis-3-(3-carboxyethyl)-3,5-cyclohexadiene-1,2-diol | cytosol | 1.14.12.19 | (Ecoli_S20_assembly.RAST.CDS.1850 or Ecoli_S20_assembly.RAST.CDS.1850_mRNA) and Ecoli_S20_assembly.RAST.CDS.1847 and Ecoli_S20_assembly.RAST.CDS.1846 and (Ecoli_S20_assembly.RAST.CDS.1848 or Ecoli_S20_assembly.RAST.CDS.1848_mRNA) | -
3 cis 5 6 dihydroxycyclohexa 1 3 dien 1 ylpropanoate NAD plus oxidoreductase | NAD + cis-3-(3-carboxyethyl)-3,5-cyclohexadiene-1,2-diol ⇌ NADH + H+ + 2,3-Dihydroxyphenylpropanoate | cytosol | 1.3.1.87 | Ecoli_S20_assembly.RAST.CDS.1849 | -
2,3-dihydroxypheylpropionate 1,2-dioxygenase | O2 + 2,3-Dihydroxyphenylpropanoate → H+ + 2-Hydroxy-6-oxonona-2,4-diene-1,9-dioate | cytosol | 1.13.11.16 | Ecoli_S20_assembly.RAST.CDS.3658 or Ecoli_S20_assembly.RAST.CDS.3658_mRNA | -
2 Hydroxy 6 oxonona 2 4 diene 1 9 dioate succinylhydrolase | H2O + 2-Hydroxy-6-oxonona-2,4-diene-1,9-dioate → Succinate + H+ + Oxopent-4-enoate | cytosol | 3.7.1.-, 3.7.1.14 | Ecoli_S20_assembly.RAST.CDS.3657 or Ecoli_S20_assembly.RAST.CDS.3657_mRNA | -
2E 3 3 hydroxyphenylprop 2 enoate NADH oxygen oxidoreductase 2 hydroxylating | NADH + O2 + H+ + 3-Coumaric acid → H2O + NAD + 2,3-dihydroxicinnamic acid | cytosol | 1.14.13.127 | Ecoli_S20_assembly.RAST.CDS.3659 or Ecoli_S20_assembly.RAST.CDS.3659_mRNA | -
3 3 hydroxyphenylpropanoate NADH oxygen oxidoreductase 2 hydroxylating | NADH + O2 + H+ + Dihydro-3-coumaric acid → H2O + NAD + 2,3-Dihydroxyphenylpropanoate | cytosol | 1.14.13.127 | Ecoli_S20_assembly.RAST.CDS.3659 or Ecoli_S20_assembly.RAST.CDS.3659_mRNA | -
L-Phenylalanine:2-oxoglutarate aminotransferase | 2-Oxoglutarate + L-Phenylalanine ⇌ L-Glutamate + Phenylpyruvate | cytosol | 2.6.1.1, 2.6.1.5, 2.6.1.57 | (Ecoli_S20_assembly.RAST.CDS.452 or Ecoli_S20_assembly.RAST.CDS.452_mRNA) or (Ecoli_S20_assembly.RAST.CDS.1175 or Ecoli_S20_assembly.RAST.CDS.1175_mRNA) or (Ecoli_S20_assembly.RAST.CDS.4293 or Ecoli_S20_assembly.RAST.CDS.4293_mRNA) | -

Genes: Ecoli_S20_assembly.RAST.CDS.1849, Ecoli_S20_assembly.RAST.CDS.3466, Ecoli_S20_assembly.RAST.CDS.3466_mRNA, Ecoli_S20_assembly.RAST.CDS.4063, Ecoli_S20_assembly.RAST.CDS.4063_mRNA, Ecoli_S20_assembly.RAST.CDS.1759, Ecoli_S20_assembly.RAST.CDS.855, Ecoli_S20_assembly.RAST.CDS.3254, Ecoli_S20_assembly.RAST.CDS.3254_mRNA, Ecoli_S20_assembly.RAST.CDS.3329, Ecoli_S20_assembly.RAST.CDS.3329_mRNA, Ecoli_S20_assembly.RAST.CDS.3681, Ecoli_S20_assembly.RAST.CDS.955, Ecoli_S20_assembly.RAST.CDS.3658, Ecoli_S20_assembly.RAST.CDS.3658_mRNA, Ecoli_S20_assembly.RAST.CDS.1847, Ecoli_S20_assembly.RAST.CDS.1846, Ecoli_S20_assembly.RAST.CDS.1848, Ecoli_S20_assembly.RAST.CDS.1848_mRNA, Ecoli_S20_assembly.RAST.CDS.1850, Ecoli_S20_assembly.RAST.CDS.1850_mRNA, Ecoli_S20_assembly.RAST.CDS.3657, Ecoli_S20_assembly.RAST.CDS.3657_mRNA, Ecoli_S20_assembly.RAST.CDS.4209, Ecoli_S20_assembly.RAST.CDS.4209_mRNA, Ecoli_S20_assembly.RAST.CDS.1549, Ecoli_S20_assembly.RAST.CDS.3357, Ecoli_S20_assembly.RAST.CDS.3654, Ecoli_S20_assembly.RAST.CDS.3654_mRNA, Ecoli_S20_assembly.RAST.CDS.4223, Ecoli_S20_assembly.RAST.CDS.4223_mRNA, Ecoli_S20_assembly.RAST.CDS.3659, Ecoli_S20_assembly.RAST.CDS.3659_mRNA, Ecoli_S20_assembly.RAST.CDS.3656, Ecoli_S20_assembly.RAST.CDS.3656_mRNA, Ecoli_S20_assembly.RAST.CDS.4210, Ecoli_S20_assembly.RAST.CDS.4214, Ecoli_S20_assembly.RAST.CDS.4214_mRNA, Ecoli_S20_assembly.RAST.CDS.452, Ecoli_S20_assembly.RAST.CDS.452_mRNA, Ecoli_S20_assembly.RAST.CDS.1175, Ecoli_S20_assembly.RAST.CDS.1175_mRNA, Ecoli_S20_assembly.RAST.CDS.4293, Ecoli_S20_assembly.RAST.CDS.4293_mRNA, Ecoli_S20_assembly.RAST.CDS.4213, Ecoli_S20_assembly.RAST.CDS.4213_mRNA, Ecoli_S20_assembly.RAST.CDS.4219, Ecoli_S20_assembly.RAST.CDS.4219_mRNA, Ecoli_S20_assembly.RAST.CDS.4216, Ecoli_S20_assembly.RAST.CDS.4216_mRNA, Ecoli_S20_assembly.RAST.CDS.4215, Ecoli_S20_assembly.RAST.CDS.4215_mRNA, Ecoli_S20_assembly.RAST.CDS.4218, Ecoli_S20_assembly.RAST.CDS.4218_mRNA, Ecoli_S20_assembly.RAST.CDS.4217, Ecoli_S20_assembly.RAST.CDS.4217_mRNA